AGORA2 Cronobacter sakazakii 696: Glyoxylate and dicarboxylate metabolism
Organism: Cronobacter sakazakii 696
7 reactions and 11 genes.

1. Formate Dehydrogenase (FDH), EC 1.2.1.2
   Formate + NAD+ => CO2 + NADH  (cytosol)
   Genes: BN128_RS02730 or (BN128_RS20015 or BN128_RS20010) or BN128_RS20000 or BN128_RS20005 or BN128_RS20020

2. Glycoaldehyde:CO2 ligase (GCALDL), EC 4.1.1.40
   CO2 + glycolaldehyde => H+ + 3-hydroxypyruvate  (cytosol)
   Genes: WP_007870051.1

3. Glyoxylate Oxidase (GLXO1)
   glyoxylate + H2O + NAD+ => 2 H+ + NADH + oxalate(2-)  (cytosol)
   Genes: gapA [WP_004386625.1]

4. lacaldehyde reductase (S-propane-1,2-diol forming) (LCARS), EC 1.1.1.77
   H+ + (S)-lactaldehyde + NADH <=> (S)-propane-1,2-diol + NAD+  (cytosol)

5. Phosphoglycolate Phosphatase (PGLYCP), EC 3.1.3.18
   2-phosphonatoglycolate(3-) + H2O => glycolate + phosphate  (cytosol)
   Genes: BN128_RS18560 or WP_004386578.1

6. tartronate semialdehyde reductase irreversible (TRSAR)
   2-Hydroxy-3-oxopropanoate + H+ + NADH => D-glycerate + NAD+  (cytosol)
   Genes: BN128_RS09130 or BN128_RS09130

7. tartronate semialdehyde reductase, NADP (TRSARry), EC 1.1.1.60
   2-Hydroxy-3-oxopropanoate + H+ + NADPH <=> D-glycerate + NADP+  (cytosol)
   Genes: BN128_RS09130 or BN128_RS09130